Folate biosynthesis in Helicobacter pylori (strain PeCan4)
Subsystem of Path2Models BMID000000140440, a genome-scale metabolic model of Helicobacter pylori (strain PeCan4). It holds 22 reactions and 21 genes.
The model assigns no subsystems; reactions are grouped by the KEGG pathway of their KEGG reaction, so a group may be only a fragment of its pathway. Arrows are two-way because the pipeline did not curate directions.

- chorismate(2-) + L-glutamine zwitterion ⇌ 4-amino-4-deoxychorismate(1-) + L-glutamate in the intracellular. chorismate:L-glutamine aminotransferase (EC 2.6.1.85), encoded by HPPC_01485 or MetaCyc_GH9T_1242_MONOMER.
- H(+) + pyruvate + 4-aminobenzoate ⇌ 4-amino-4-deoxychorismate(1-) in the intracellular. 4-amino-4-deoxychorismate pyruvate-lyase (EC 4.1.3.38), encoded by HPPC_01485 or MetaCyc_GH9T_568_MONOMER.
- Tetrahydrofolyl-[Glu](n) + ATP + L-glutamate ⇌ Tetrahydrofolyl-[Glu](n) + ADP + phosphate in the intracellular. Tetrahydrofolyl-[Glu](n):L-glutamate gamma-ligase (ADP-forming) (EC 6.3.2.17), encoded by HPPC_07905.
- ATP + (6S)-5,6,7,8-tetrahydrofolate + L-glutamate ⇌ a tetrahydrofolate-glutamate + ADP + phosphate in the intracellular. Tetrahydrofolate:L-glutamate gamma-ligase (ADP-forming) (EC 6.3.2.17), encoded by HPPC_07905.
- H(+) + dihydrofolate(2-) + ADP + phosphate ⇌ ATP + L-glutamate + 7,8-dihydropteroate in the intracellular. 7,8-dihydropteroate:L-glutamate ligase (ADP-forming) (EC 6.3.2.12, 6.3.2.17), encoded by HPPC_07905 or MetaCyc_GH9T_1556_MONOMER.
- 2-Amino-4-hydroxy-6-hydroxymethyl-7,8-dihydropteridine diphosphate + 4-aminobenzoate ⇌ diphosphate(3-) + 7,8-dihydropteroate in the intracellular. 2-amino-4-hydroxy-6-hydroxymethyl-7,8-dihydropteridine-diphosphate:4-aminobenzoate 2-amino-4-hydroxydihydropteridine-6-methenyltransferase (EC 2.5.1.15), encoded by HPPC_06020 or MetaCyc_GH9T_1187_MONOMER.
- H2O + 7,8-dihydropteroate ⇌ 4-aminobenzoate + 2-amino-6-(hydroxymethyl)-7,8-dihydropteridin-4-ol in the intracellular. 2-amino-4-hydroxy-6-hydroxymethyl-7,8-dihydropteridine:4-aminobenzoate 2-amino-4-hydroxydihydropteridine-6-methenyltransferase (EC 2.5.1.15), encoded by HPPC_06020.
- H(+) + 2-Amino-4-hydroxy-6-hydroxymethyl-7,8-dihydropteridine diphosphate + AMP ⇌ ATP + 2-amino-6-(hydroxymethyl)-7,8-dihydropteridin-4-ol in the intracellular. ATP:2-amino-4-hydroxy-6-hydroxymethyl-7,8-dihydropteridine 6'-pyrophosphotransferase (EC 2.7.6.3), encoded by HPPC_02075 or MetaCyc_GH9T_404_MONOMER.
- 7,8-dihydroneopterin ⇌ glycolaldehyde + 2-amino-6-(hydroxymethyl)-7,8-dihydropteridin-4-ol in the intracellular. 2-amino-4-hydroxy-6-(D-erythro-1,2,3-trihydroxypropyl)-7,8-dihydropteridine glycolaldehyde-lyase (EC 4.1.2.25), encoded by HPPC_07410 or MetaCyc_GH9T_1466_MONOMER.
- H2O + GTP ⇌ diphosphate(3-) + cyclic pyranopterin monophosphate hydrate in the intracellular. GTP 8,9-lyase (cyclic pyranopterin monophosphate-forming) (EC 4.1.99.18), encoded by HPPC_03885 or HPPC_04025.
- cyclic pyranopterin monophosphate hydrate + 2 a sulfur acceptor ⇌ Molybdopterin in the intracellular. R09395, encoded by HPPC_04035 or HPPC_04040.
- H2O + 7,8-dihydroneopterin 3'-triphosphate(4-) ⇌ H(+) + diphosphate(3-) + 7,8-dihydroneopterin 3'-phosphate(2-) in the intracellular. R04638 (EC 3.6.1.-, 3.6.1.n4), no gene assigned.
- phosphate + 7,8-dihydroneopterin ⇌ 7,8-dihydroneopterin 3'-phosphate(2-) + H2O in the intracellular. R04621 (EC 3.6.1.-), no gene assigned.
- H(+) + H2O + GTP ⇌ Formamidopyrimidine nucleoside triphosphate in the intracellular. GTP 8,9-hydrolase (EC 3.5.4.16), encoded by HPPC_04675.
- H2O + Formamidopyrimidine nucleoside triphosphate ⇌ 2 H(+) + formate + triaminopyrimidine triphosphate in the intracellular. formamidopyrimidine nucleoside triphosphate amidohydrolase (EC 3.5.4.16), encoded by HPPC_04675.
- H(+) + triaminopyrimidine triphosphate ⇌ 2,5-Diamino-6-(5'-triphosphoryl-3',4'-trihydroxy-2'-oxopentyl)- amino-4-oxopyrimidine in the intracellular. 2,5-Diaminopyrimidine nucleoside triphosphate mutase (EC 3.5.4.16), encoded by HPPC_04675.
- H(+) + H2O + 7,8-dihydroneopterin 3'-triphosphate(4-) ⇌ 2,5-Diamino-6-(5'-triphosphoryl-3',4'-trihydroxy-2'-oxopentyl)- amino-4-oxopyrimidine in the intracellular. 2-Amino-4-hydroxy-6-(erythro-1,2,3-trihydroxypropyl) dihydropteridine triphosphate hydrolase (EC 3.5.4.16), encoded by HPPC_04675.
- H(+) + H2O + 7-cyano-7-deazaguanine + ADP + phosphate ⇌ NH4(+) + ATP + 7-carboxy-7-deazaguanine in the intracellular. 7-carboxy-7-carbaguanine:ammonia ligase (ADP-forming) (EC 6.3.4.20), encoded by HPPC_03595.
- 3 H(+) + 7-cyano-7-deazaguanine + 2 NADPH ⇌ 7-ammoniomethyl-7-deazaguanine + 2 NADP(+) in the intracellular. 7-aminomethyl-7-carbaguanine:NADP+ oxidoreductase (EC 1.7.1.13), encoded by HPPC_06865 or MetaCyc_GH9T_1356_MONOMER.
- H(+) + dihydrofolate(2-) + NADPH ⇌ NADP(+) + (6S)-5,6,7,8-tetrahydrofolate in the intracellular. 5,6,7,8-tetrahydrofolate:NADP+ oxidoreductase (EC 1.5.1.3), no gene assigned.
- H(+) + triphosphate(4-) + 6-pyruvoyl-5,6,7,8-tetrahydropterin ⇌ H(+) + 7,8-dihydroneopterin 3'-triphosphate(4-) in the intracellular. 2-amino-4-hydroxy-6-(erythro-1,2,3-trihydroxypropyl) dihydropteridine triphosphate lyase (EC 4.2.3.12), encoded by HPPC_04695 or MetaCyc_GH9T_912_MONOMER.
- H(+) + H2O + 7,8-dihydroneopterin 3'-triphosphate(4-) ⇌ 2 H(+) + 6-carboxy-5,6,7,8-tetrahydropterin + triphosphate(4-) + acetaldehyde in the intracellular. 7,8-dihydroneopterin 3'-triphosphate acetaldehyde-lyase (6-carboxy-5,6,7,8-tetrahydropterin and triphosphate-forming) (EC 4.1.2.50), encoded by HPPC_04695.